Citrate cycle (TCA cycle) in Helicobacter pylori oki112
Subsystem of 1382921.3 (emmamglass/PATHGENN), a genome-scale metabolic model of Helicobacter pylori oki112. It holds 7 reactions and 8 genes.
The model file names no subsystems; reactions are grouped by the subsystem or pathway that their identifiers have in BiGG, VMH, KEGG or MetaCyc, so a group may be only a fragment of its pathway.
Identifiers like hpyc:HPOKI112_07020 are KEGG genes, often of other species, which seem to stand in for this genome's matching genes.

reaction | equation | compartment | EC | gene rule | PMID
rxn33856_c: Fumarate Hydratase | L-Malate <=> Fumarate + H2O | cytosol | 4.2.1.2 | hpyc:HPOKI112_07020 | -
rxn30643_c: Complex_II | Q + Succinate <=> QH2 + Fumarate | cytosol | 1.3.5.1 | hhe:HH_1813 or hpyb:HPOKI102_01255 or hpyc:HPOKI112_01255 or hpyc:HPOKI112_01245 | -
rxn34204_c: Citrate Synthase | H2O + Acetyl-CoA + Oxaloacetate => CoA + H+ + Citrate | cytosol | 2.3.3.1, 2.3.3.16, 2.3.3.3 | hpyc:HPOKI112_00160 | -
rxn33231_c: Aconitate Hydratase | Citrate <=> H2O + cis-Aconitate | cytosol | 4.2.1.3, 4.2.1.4 | hpyc:HPOKI112_03135 | -
rxn34304_c: Aconitate Hydratase, Cytoplasmic, Putative / Citrate Hydro-Lyase/Aconitase, Putative | cis-Aconitate + H2O <=> Isocitrate | cytosol | 4.2.1.3 | hpyc:HPOKI112_03135 | -
rxn32171_c: Isocitrate:Nadp+ Oxidoreductase | NADP + Isocitrate <=> NADPH + H+ + Oxalosuccinate | cytosol | 1.1.1.42 | hpyb:HPOKI102_00160 | -
rxn25051_c: IDH (ambiguous) | Oxalosuccinate + H+ => CO2 + 2-Oxoglutarate | cytosol | 1.1.1.42, 4.1.1.- | hpyb:HPOKI102_00160 | -

Genes: hpyc:HPOKI112_07020, hhe:HH_1813, hpyb:HPOKI102_01255, hpyc:HPOKI112_01255, hpyc:HPOKI112_01245, hpyc:HPOKI112_03135, hpyc:HPOKI112_00160, hpyb:HPOKI102_00160